Pathway: Aminoacyl-tRNA biosynthesis - Helicobacter pylori F30
KEGG pathway hpf00970
Organism: Helicobacter pylori F30 (Prokaryotes > Bacteria > Campylobacterota > Helicobacter)
Projected from a reference pathway through KEGG orthologs, so not all of it need apply to this organism.
Class: Genetic Information Processing > Translation

## Reactions
  L-Tyrosine => L-Tyrosyl-tRNA(Tyr). ATP + L-Tyrosine + tRNA(Tyr) <=> AMP + Diphosphate + L-Tyrosyl-tRNA(Tyr) (R02918, EC 6.1.1.1). Catalysed by tyrosyl-tRNA synthetase: tyrS (HPF30_0556).
  L-Alanine => L-Alanyl-tRNA. ATP + L-Alanine + tRNA(Ala) <=> AMP + Diphosphate + L-Alanyl-tRNA (R03038, EC 6.1.1.7). Catalysed by alanyl-tRNA synthetase: alaS (HPF30_0156).
  L-Arginine => L-Arginyl-tRNA(Arg). ATP + L-Arginine + tRNA(Arg) <=> AMP + Diphosphate + L-Arginyl-tRNA(Arg) (R03646, EC 6.1.1.19). Catalysed by arginyl-tRNA synthetase: argS (HPF30_0977).
  L-Asparaginyl-tRNA(Asn) => L-Aspartyl-tRNA(Asn). L-Asparaginyl-tRNA(Asn) + L-Glutamate + Orthophosphate + ADP <=> L-Aspartyl-tRNA(Asn) + L-Glutamine + ATP + H2O (R04212, EC 6.3.5.6). Catalysed by aspartyl-tRNA(Asn)/glutamyl-tRNA(Gln) amidotransferase subunit A: gatA (HPF30_0500); aspartyl-tRNA(Asn)/glutamyl-tRNA(Gln) amidotransferase subunit B: gatB (HPF30_0670); aspartyl-tRNA(Asn)/glutamyl-tRNA(Gln) amidotransferase subunit C: gatC (HPF30_0366).
  L-Cysteine => L-Cysteinyl-tRNA(Cys). ATP + L-Cysteine + tRNA(Cys) <=> AMP + Diphosphate + L-Cysteinyl-tRNA(Cys) (R03650, EC 6.1.1.16). Catalysed by cysteinyl-tRNA synthetase: cysS (HPF30_0449).
  L-Glutamate => L-Glutamyl-tRNA(Gln). ATP + L-Glutamate + tRNA(Gln) <=> AMP + Diphosphate + L-Glutamyl-tRNA(Gln) (R03651, EC 6.1.1.24). Catalysed by nondiscriminating glutamyl-tRNA synthetase: gltX (HPF30_0685).
  Glutaminyl-tRNA => L-Glutamyl-tRNA(Gln). Glutaminyl-tRNA + L-Glutamate + Orthophosphate + ADP <=> L-Glutamyl-tRNA(Gln) + L-Glutamine + ATP + H2O (R03905, EC 6.3.5.7). Catalysed by aspartyl-tRNA(Asn)/glutamyl-tRNA(Gln) amidotransferase subunit A: gatA; aspartyl-tRNA(Asn)/glutamyl-tRNA(Gln) amidotransferase subunit B: gatB; aspartyl-tRNA(Asn)/glutamyl-tRNA(Gln) amidotransferase subunit C: gatC.
  Glycine => Glycyl-tRNA(Gly). ATP + Glycine + tRNA(Gly) <=> AMP + Diphosphate + Glycyl-tRNA(Gly) (R03654, EC 6.1.1.14). Catalysed by glycyl-tRNA synthetase alpha chain: glyQ (HPF30_0381); glycyl-tRNA synthetase beta chain: glyS (HPF30_0369).
  L-Histidine => L-Histidyl-tRNA(His). ATP + L-Histidine + tRNA(His) <=> AMP + Diphosphate + L-Histidyl-tRNA(His) (R03655, EC 6.1.1.21). Catalysed by histidyl-tRNA synthetase: hisS (HPF30_0202).
  L-Isoleucine => L-Isoleucyl-tRNA(Ile). ATP + L-Isoleucine + tRNA(Ile) <=> AMP + Diphosphate + L-Isoleucyl-tRNA(Ile) (R03656, EC 6.1.1.5). Catalysed by isoleucyl-tRNA synthetase: ileS (HPF30_1291).
  L-Leucine => L-Leucyl-tRNA. ATP + L-Leucine + tRNA(Leu) <=> AMP + Diphosphate + L-Leucyl-tRNA (R03657, EC 6.1.1.4). Catalysed by leucyl-tRNA synthetase: leuS (HPF30_1436).
  L-Lysine => L-Lysyl-tRNA. ATP + L-Lysine + tRNA(Lys) <=> AMP + Diphosphate + L-Lysyl-tRNA (R03658, EC 6.1.1.6). Catalysed by lysyl-tRNA synthetase, class II: lysS (HPF30_1112).
  L-Methionine => L-Methionyl-tRNA. ATP + L-Methionine + tRNA(Met) <=> AMP + Diphosphate + L-Methionyl-tRNA (R03659, EC 6.1.1.10). Catalysed by methionyl-tRNA synthetase: metG (HPF30_0350).
  L-Methionyl-tRNA + 10-Formyltetrahydrofolate <=> Tetrahydrofolate + N-Formylmethionyl-tRNA (R03940, EC 2.1.2.9). Catalysed by methionyl-tRNA formyltransferase: fmt (HPF30_0248).
  L-Phenylalanine => L-Phenylalanyl-tRNA(Phe). ATP + L-Phenylalanine + tRNA(Phe) <=> AMP + Diphosphate + L-Phenylalanyl-tRNA(Phe) (R03660, EC 6.1.1.20). Catalysed by phenylalanyl-tRNA synthetase alpha chain: pheS (HPF30_0336); phenylalanyl-tRNA synthetase beta chain: pheT (HPF30_0335).
  L-Proline => L-Prolyl-tRNA(Pro). ATP + L-Proline + tRNA(Pro) <=> AMP + Diphosphate + L-Prolyl-tRNA(Pro) (R03661, EC 6.1.1.15). Catalysed by prolyl-tRNA synthetase: proS (HPF30_1057).
  L-Serine => L-Seryl-tRNA(Ser). ATP + L-Serine + tRNA(Ser) <=> AMP + Diphosphate + L-Seryl-tRNA(Ser) (R03662, EC 6.1.1.11). Catalysed by seryl-tRNA synthetase: serS (HPF30_1348).
  L-Threonine => L-Threonyl-tRNA(Thr). ATP + L-Threonine + tRNA(Thr) <=> AMP + Diphosphate + L-Threonyl-tRNA(Thr) (R03663, EC 6.1.1.3). Catalysed by threonyl-tRNA synthetase: thrS (HPF30_1200).
  L-Tryptophan => L-Tryptophanyl-tRNA(Trp). ATP + L-Tryptophan + tRNA(Trp) <=> AMP + Diphosphate + L-Tryptophanyl-tRNA(Trp) (R03664, EC 6.1.1.2). Catalysed by tryptophanyl-tRNA synthetase: trpS (HPF30_0144).
  L-Valine => L-Valyl-tRNA(Val). ATP + L-Valine + tRNA(Val) <=> AMP + Diphosphate + L-Valyl-tRNA(Val) (R03665, EC 6.1.1.9). Catalysed by valyl-tRNA synthetase: valS (HPF30_0237).
  L-Aspartate => L-Aspartyl-tRNA(Asp). tRNA(Asp) + L-Aspartate + ATP <=> L-Aspartyl-tRNA(Asp) + Diphosphate + AMP (R05577, EC 6.1.1.12). Catalysed by aspartyl-tRNA synthetase: aspS (HPF30_0712).
  L-Glutamate => L-Glutamyl-tRNA(Glu). tRNA(Glu) + L-Glutamate + ATP <=> L-Glutamyl-tRNA(Glu) + Diphosphate + AMP (R05578, EC 6.1.1.17, 6.1.1.24). Catalysed by glutamyl-tRNA synthetase: gltX (HPF30_0845); nondiscriminating glutamyl-tRNA synthetase: gltX.
  L-Serine => L-Seryl-tRNA(Sec). ATP + L-Serine + tRNA(Sec) <=> AMP + Diphosphate + L-Seryl-tRNA(Sec) (R08218, EC 6.1.1.11). Catalysed by seryl-tRNA synthetase: serS.
  L-Seryl-tRNA(Sec) => L-Selenocysteinyl-tRNA(Sec). L-Seryl-tRNA(Sec) + Selenophosphoric acid <=> L-Selenocysteinyl-tRNA(Sec) + Orthophosphate (R08219, EC 2.9.1.1). Catalysed by L-seryl-tRNA(Ser) seleniumtransferase: selA (HPF30_1383).

## Other genes on the map
  HPF30_t33: tRNA Asn [K14220]
  HPF30_t02: tRNA Asp [K14221]
  HPF30_t22: tRNA Cys [K14222]
  HPF30_t25: tRNA Gln [K14223]
  HPF30_t18: tRNA His [K14226]
  HPF30_t15: tRNA Ile [K14227]
  HPF30_t05: tRNA Lys [K14229]
  HPF30_t36: tRNA Phe [K14231]
  HPF30_t12: tRNA Trp [K14235]
  HPF30_t09: tRNA Tyr [K14236]
